Glutamate metabolism in Clostridium senegalense JC122 type strain JC122
Subsystem of EMBL GEMs Clostridium senegalense JC122 type strain JC122, a genome-scale metabolic model of Clostridium senegalense JC122 type strain JC122. It holds 5 reactions and 4 genes.
The model file names no subsystems; reactions are grouped by the subsystem or pathway that their identifiers have in BiGG, VMH, KEGG or MetaCyc, so a group may be only a fragment of its pathway.

reaction | equation | compartment | EC | gene rule | PMID
Glutamine synthetase | ATP + L-Glutamate + Ammonium → ADP + L-Glutamine + H+ + Phosphate | cytosol | 6.3.1.2 | WP_010296405.1 | -
Glutaminase | L-Glutamine + H2O → L-Glutamate + Ammonium | cytosol | 6.3.5.5 | WP_010291681.1 | -
Glutamate Decarboxylase | L-Glutamate + H+ → 4-Aminobutanoate + CO2 | cytosol | 4.1.1.15 | WP_010292104.1 | -
Glutamate dehydrogenase  NAD | L-Glutamate + H2O + NAD+ → 2-Oxoglutarate + H+ + NADH + Ammonium | cytosol | 1.4.1.4 | WP_010292082.1 | -
Glutamate dehydrogenase (NADP) | L-Glutamate + H2O + NADP+ ⇌ 2-Oxoglutarate + H+ + NADPH + Ammonium | cytosol | 1.4.1.4 | WP_010292082.1 | -